reconB (resendislab/Modeling_Heterogeneity_Cancer_Metabolism_MICOM): Tyrosine metabolism
Organism: Homo sapiens
19 reactions and 29 genes.

1. Hydrogen peroxide synthesis (NADPH dependent) (H2O2syn), EC 1.6.3.1
   dioxygen + H+ + NADPH(4-) -> hydrogen peroxide + NADP(3-)  (cytoplasm)
   Genes: DUOX2 or DUOX1
   Evidence: PMID 15677770, 15972824
   Note: SAB lumped reaction--first O2 goes to superoxide radical, then dismutes to H2O2

2. L-Tyrosine carboxy-lyase (TYRCBOX), EC 4.1.1.28
   H+ + L-tyrosine -> CO2 + tyraminium  (cytoplasm)
   Genes: DDC
   Evidence: PMID 6131938
   Note: SAB KEGG also says EC 4.1.1.28

3. Tyramine Sulfotransferase (TYMSULT), EC 2.8.2.1
   3'-phosphonato-5'-adenylyl sulfate(4-) + tyraminium -> H+ + adenosine 3',5'-bismonophosphate(4-) + Tyramine O-sulfate  (cytoplasm)
   Genes: SULT1A1 or SULT1A3
   Evidence: PMID 11535246, 15293241
   Note: TV/RS (6/14/05)

4. Tyrosine:dopa oxidase (TYRDOPO), EC 1.14.18.1
   dioxygen + 2 L-tyrosine -> 2 L-dopa  (cytoplasm)
   Genes: TYR
   Evidence: PMID 5294951

5. 3-Hydroxy-L-tyrosine carboxy-lyase (3HLYTCL), EC 4.1.1.28
   H+ + L-dopa -> CO2 + dopaminium(1+)  (cytoplasm)
   Genes: DDC

6. dopamine beta-monooxygenase (DOPABMO), EC 1.14.17.1
   dioxygen + dopaminium(1+) + L-ascorbate -> H2O + noradrenaline + dehydroascorbide(1-)  (cytoplasm)
   Genes: MOXD1 or DBH

7. noradrenaline N-methyltransferase (NORANMT), EC 2.1.1.28
   S-adenosyl-L-methionine + noradrenaline -> H+ + S-adenosyl-L-homocysteine + adrenaline  (cytoplasm)
   Genes: PNMT

8. 4-[(1R)-1-Hydroxy-2-(methylamino)ethyl]-1,2-benzenediol:oxygen oxidoreductase(deaminating)(flavin-containing) (41R1H2MAE12BOOX), EC 1.4.3.4
   H2O + dioxygen + adrenaline -> hydrogen peroxide + 3,4-dihydroxymandelaldehyde + methylammonium  (cytoplasm)
   Genes: MAOA or MAOB
   Evidence: PMID 15035803, 8920635, 9653080

9. 3,4-Dihydroxyphenylethyleneglycol:NAD+ oxidoreductase (34DHOXPEGOX), EC 1.1.1.1
   H+ + NADH(2-) + 3,4-dihydroxymandelaldehyde <-> NAD(1-) + 3,4-dihydroxyphenylethyleneglycol  (cytoplasm)
   Genes: ADHFE1 or (ADH1A and ADH1B) or (ADH1A and ADH1C) or (ADH1B and ADH1C) or ADH4 or ADH5 or ADH6 or ADH7
   Evidence: PMID 3466164

10. RE3198 (RE3198C)
   H+ + NADH(2-) + L-dopachromate <-> NAD(1-) + leucodopachrome  (cytoplasm)
   Evidence: PMID 11744399

11. L-dopachrome isomerase 1 (DOPACHRMISO), EC 1.14.18.1
   dioxygen + 2 leucodopachrome -> 2 H2O + 2 L-dopachromate  (cytoplasm)
   Genes: TYR
   Evidence: PMID 5294951

12. Methylamine oxidase (MAOX), EC 1.4.3.6
   H2O + dioxygen + methylammonium -> hydrogen peroxide + ammonium + formaldehyde  (cytoplasm)
   Genes: AOC2 or AOC3 or AOC1
   Evidence: PMID 11136547, 14715500, 9131641

13. tyrosine transaminase (TYRTA), EC 2.6.1.5
   2-oxoglutarate(2-) + L-tyrosine <-> 3-(4-hydroxyphenyl)pyruvate + L-glutamate(1-)  (cytoplasm)
   Genes: TAT or GOT1

14. 4-Hydroxyphenylpyruvate:oxygen oxidoreductase (34HPPOR), EC 1.13.11.27
   dioxygen + 3-(4-hydroxyphenyl)pyruvate -> CO2 + homogentisate  (cytoplasm)
   Genes: HPD

15. Homogentisate:oxygen 1,2-oxidoreductase (decyclizing) (HGNTOR), EC 1.13.11.5
   dioxygen + homogentisate -> H+ + 4-maleylacetoacetate  (cytoplasm)
   Genes: HGD

16. maleylacetoacetate isomerase (MACACI), EC 5.2.1.2
   4-maleylacetoacetate -> 4-fumarylacetoacetate(2-)  (cytoplasm)
   Genes: GSTZ1 or GSTZ1 or GSTZ1
   Evidence: PMID 10373324

17. fumarylacetoacetase (FUMAC), EC 3.7.1.2
   H2O + 4-fumarylacetoacetate(2-) -> H+ + acetoacetate + fumarate(2-)  (cytoplasm)
   Genes: FAH

18. RE0908 (RE0908C), EC 3.1.6.2
   H2O + 3,3-diiodo-L-thyronine 4-O-sulfate <-> H+ + sulfate + 3,3'-diiodo-L-thyronine  (cytoplasm)
   Evidence: PMID 11861502, 2765556, 3988241, 7263841, 8767510

19. RE0912 (RE0912C)
   3'-phosphonato-5'-adenylyl sulfate(4-) + 3,3'-diiodo-L-thyronine -> H+ + adenosine 3',5'-bismonophosphate(4-) + 3,3-diiodo-L-thyronine 4-O-sulfate  (cytoplasm)
   Genes: SULT1A3 or SULT4A1
   Evidence: PMID 10199779, 11397879, 12039030, 8767510, 9463486